# Metabolic pathways - Enhydra lutris kenyoni (northern sea otter) (part 6 of 14)
KEGG pathway elk01100
Organism: Enhydra lutris kenyoni (northern sea otter) (Eukaryotes > Animals > Mammals > Carnivora)
Projected from a reference pathway through KEGG orthologs, so not all of it need apply to this organism.

Glutathione biosynthesis, glutamate => glutathione (module M00118, complete in this genome):
(1) L-Glutamate <=> gamma-L-Glutamyl-L-cysteine. ATP + L-Glutamate + L-Cysteine <=> ADP + Orthophosphate + gamma-L-Glutamyl-L-cysteine (R00894, EC 6.3.2.2). Catalysed by glutamate---cysteine ligase catalytic subunit: 111152264; glutamate---cysteine ligase regulatory subunit: 111143278.
(2) gamma-L-Glutamyl-L-cysteine <=> Glutathione. ATP + gamma-L-Glutamyl-L-cysteine + Glycine <=> ADP + Orthophosphate + Glutathione (R00497, EC 6.3.2.3). Catalysed by glutathione synthase: 111141336.

Cholecalciferol biosynthesis (module M00103, complete in this genome):
(1) 7-Dehydrocholesterol <=> Vitamin D3. 7-Dehydrocholesterol + hn <=> Vitamin D3 (R03311). Non-enzymatic.
(2) Vitamin D3 <=> Calcidiol. Calcidiol + [Oxidized NADPH---hemoprotein reductase] + H2O <=> Vitamin D3 + [Reduced NADPH---hemoprotein reductase] + Oxygen (R03611, EC 1.14.14.24). Catalysed by vitamin D 25-hydroxylase: 111159482.
(3) Calcidiol <=> Calcitriol. Calcidiol + 2 Reduced adrenal ferredoxin + 2 H+ + Oxygen <=> Calcitriol + Oxidized adrenal ferredoxin + H2O (R03610, EC 1.14.15.18). Catalysed by calcidiol 1-monooxygenase (25-hydroxyvitamin D3 1alpha-hydroxylase): 111160181.

Sphingosine degradation (module M00100, complete in this genome):
(1) Sphingosine <=> Sphingosine 1-phosphate. Sphingosine + ATP <=> Sphingosine 1-phosphate + ADP (R01926, EC 2.7.1.91). Catalysed by sphingosine kinase: 111160330, 111160728.
(2) Sphingosine 1-phosphate <=> Ethanolamine phosphate. Sphingosine 1-phosphate <=> Ethanolamine phosphate + Hexadecenal (R06516, EC 4.1.2.27). Catalysed by sphinganine-1-phosphate aldolase: 111145250.

Glycosphingolipid biosynthesis, globo-series, LacCer => Gb4Cer (module M00068, complete in this genome):
(1) Lactosylceramide <=> Globotriaosylceramide. UDP-D-galactose + Lactosylceramide <=> UDP + Globotriaosylceramide (R05960, EC 2.4.1.228). Catalysed by lactosylceramide 4-alpha-galactosyltransferase: A4GALT (111157575).
(2) Globotriaosylceramide <=> Globoside. UDP-N-acetyl-D-galactosamine + Globotriaosylceramide <=> UDP + Globoside (R05962, EC 2.4.1.79). Catalysed by galactosylgalactosylglucosylceramide beta-D-acetylgalactosaminyltransferase: 111149669.

Glycosphingolipid biosynthesis, lacto-series, LacCer => Lc4Cer (module M00070, complete in this genome):
(1) Lactosylceramide <=> Lc3Cer. UDP-N-acetyl-D-glucosamine + Lactosylceramide <=> UDP + Lc3Cer (R05971, EC 2.4.1.206). Catalysed by beta-1,3-N-acetylglucosaminyltransferase 5: 111151247.
(2) Lc3Cer <=> Lc4Cer. UDP-D-galactose + Lc3Cer <=> UDP + Lc4Cer (R06006, EC 2.4.1.86). Catalysed by beta-1,3-galactosyltransferase 5: 111155671; beta-1,3-galactosyltransferase 1: 111145799; beta-1,3-galactosyltransferase 2: 111151038.

Glycogen degradation, glycogen => glucose-6P (module M00855, complete in this genome):
(1) Starch <=> D-Glucose 1-phosphate. Starch + Orthophosphate <=> Amylose + D-Glucose 1-phosphate (R02111, EC 2.4.1.1). Catalysed by glycogen phosphorylase: 111149441, 111156568, 111159401; glycogen debranching enzyme: AGL (111143215).
(2) D-Glucose 1-phosphate <=> D-Glucose 6-phosphate (R08639, EC 5.4.2.2). Catalysed by phosphoglucomutase: 111143383.

GDP-L-Fuc biosynthesis, GDP-Man => GDP-L-Fuc (module M01016, complete in this genome):
(1) GDP-mannose <=> GDP-4-dehydro-6-deoxy-D-mannose. GDP-mannose <=> GDP-4-dehydro-6-deoxy-D-mannose + H2O (R00888, EC 4.2.1.47). Catalysed by GDPmannose 4,6-dehydratase: 111156715.
(2) GDP-4-dehydro-6-deoxy-D-mannose <=> GDP-L-fucose. GDP-L-fucose + NADP+ <=> GDP-4-dehydro-6-deoxy-D-mannose + NADPH + H+ (R05692, EC 1.1.1.271). Catalysed by GDP-L-fucose synthase: GFUS (111146763).

GDP-L-Fuc biosynthesis, L-Fuc => GDP-L-Fuc (module M01001, complete in this genome):
(1) L-Fucose <=> L-Fucose 1-phosphate. ATP + L-Fucose <=> ADP + L-Fucose 1-phosphate (R03161, EC 2.7.1.52). Catalysed by fucokinase: FCSK (111152994).
(2) L-Fucose 1-phosphate <=> GDP-L-fucose. GTP + L-Fucose 1-phosphate <=> Diphosphate + GDP-L-fucose (R01951, EC 2.7.7.30). Catalysed by fucose-1-phosphate guanylyltransferase: 111143134.

Bile acid biosynthesis, cholesterol => cholate/chenodeoxycholate (module M00104, partly present):
(1) Cholesterol <=> 7alpha-Hydroxycholesterol. Cholesterol + Oxygen + [Reduced NADPH---hemoprotein reductase] <=> 7alpha-Hydroxycholesterol + [Oxidized NADPH---hemoprotein reductase] + H2O (R01463, EC 1.14.14.23). Catalysed by cholesterol 7alpha-monooxygenase: 111155461.
(2) 7alpha-Hydroxycholesterol <=> 7alpha-Hydroxycholest-4-en-3-one. 7alpha-Hydroxycholesterol + NAD+ <=> 7alpha-Hydroxycholest-4-en-3-one + NADH + H+ (R04263, EC 1.1.1.181). Catalysed by cholest-5-ene-3beta,7alpha-diol 3beta-dehydrogenase: 111162271.
(3) 7alpha-Hydroxycholest-4-en-3-one <=> 4-Cholesten-7alpha,12alpha-diol-3-one. 7alpha-Hydroxycholest-4-en-3-one + [Reduced NADPH---hemoprotein reductase] + Oxygen <=> 4-Cholesten-7alpha,12alpha-diol-3-one + [Oxidized NADPH---hemoprotein reductase] + H2O (R04826, EC 1.14.14.139). Catalysed by sterol 12-alpha-hydroxylase: 111158988.
(4) 4-Cholesten-7alpha,12alpha-diol-3-one <=> 7alpha,12alpha-Dihydroxy-5beta-cholestan-3-one. 7alpha,12alpha-Dihydroxy-5beta-cholestan-3-one + NADP+ <=> 4-Cholesten-7alpha,12alpha-diol-3-one + NADPH + H+ (R04823, EC 1.3.1.3). Catalysed by 3-oxo-5-beta-steroid 4-dehydrogenase: 111152033.
(5) 7alpha,12alpha-Dihydroxy-5beta-cholestan-3-one <=> 3alpha,7alpha,12alpha-Trihydroxy-5beta-cholestane. Reaction R04824 or R04825. No gene is listed for this step.
(6) 3alpha,7alpha,12alpha-Trihydroxy-5beta-cholestane <=> 3alpha,7alpha,12alpha,26-Tetrahydroxy-5beta-cholestane. 3alpha,7alpha,12alpha-Trihydroxy-5beta-cholestane + Oxygen + 2 H+ + 2 Reduced adrenal ferredoxin <=> 3alpha,7alpha,12alpha,26-Tetrahydroxy-5beta-cholestane + H2O + 2 Oxidized adrenal ferredoxin (R04807, EC 1.14.15.15). Catalysed by cholestanetriol 26-monooxygenase: 111142401.
(7) 3alpha,7alpha,12alpha,26-Tetrahydroxy-5beta-cholestane <=> 3alpha,7alpha,12alpha-Trihydroxy-5beta-cholestan-26-al (R08759, EC 1.14.15.15). Catalysed by cholestanetriol 26-monooxygenase: 111142401.
(8) 3alpha,7alpha,12alpha-Trihydroxy-5beta-cholestan-26-al <=> 3alpha,7alpha,12alpha-Trihydroxy-5beta-cholestanoate. 3alpha,7alpha,12alpha-Trihydroxy-5beta-cholestan-26-al + Oxygen + 2 H+ + 2 Reduced adrenal ferredoxin <=> 3alpha,7alpha,12alpha-Trihydroxy-5beta-cholestanoate + H2O + 2 Oxidized adrenal ferredoxin (R08761, EC 1.14.15.15). Catalysed by cholestanetriol 26-monooxygenase: 111142401.
(9) 3alpha,7alpha,12alpha-Trihydroxy-5beta-cholestanoate <=> (25R)-3alpha,7alpha,12alpha-Trihydroxy-5beta-cholestan-26-oyl-CoA. 3alpha,7alpha,12alpha-Trihydroxy-5beta-cholestanoate + ATP + CoA <=> (25R)-3alpha,7alpha,12alpha-Trihydroxy-5beta-cholestan-26-oyl-CoA + AMP + Diphosphate (R08733, EC 6.2.1.7). Catalysed by solute carrier family 27 (fatty acid transporter), member 5: SLC27A5.
(10) (25R)-3alpha,7alpha,12alpha-Trihydroxy-5beta-cholestan-26-oyl-CoA <=> (25S)-3alpha,7alpha,12alpha-Trihydroxy-5beta-cholestan-26-oyl-CoA (R08734, EC 5.1.99.4). Catalysed by alpha-methylacyl-CoA racemase: 111141204.
(11) (25S)-3alpha,7alpha,12alpha-Trihydroxy-5beta-cholestan-26-oyl-CoA <=> (24E)-3alpha,7alpha,12alpha-Trihydroxy-5beta-cholest-24-enoyl-CoA. Reaction R08735 (111144181), as in step 1 of module M00862.
(12) (24E)-3alpha,7alpha,12alpha-Trihydroxy-5beta-cholest-24-enoyl-CoA <=> (24R,25R)-3alpha,7alpha,12alpha,24-Tetrahydroxy-5beta-cholestanoyl-CoA. Reaction R04813 (111158891), as in step 2 of module M00862.
(13) (24R,25R)-3alpha,7alpha,12alpha,24-Tetrahydroxy-5beta-cholestanoyl-CoA <=> 3alpha,7alpha,12alpha-Trihydroxy-5beta-24-oxocholestanoyl-CoA. Reaction R04812 (111158891), as in step 3 of module M00862.
(14) 3alpha,7alpha,12alpha-Trihydroxy-5beta-24-oxocholestanoyl-CoA <=> Choloyl-CoA. Reaction R03719 (SCP2), as in step 4 of module M00862.
(15) Choloyl-CoA <=> Cholic acid. Choloyl-CoA + H2O <=> Cholic acid + CoA (R07296, EC 3.1.2.27). Catalysed by bile acid-CoA:amino acid N-acyltransferase: 111145724, 111145726; acyl-CoA thioesterase 8: 111141409.
(16) From the product of step 2: 7alpha-Hydroxycholest-4-en-3-one <=> 7alpha-Hydroxy-5beta-cholestan-3-one. 7alpha-Hydroxy-5beta-cholestan-3-one + NADP+ <=> 7alpha-Hydroxycholest-4-en-3-one + NADPH + H+ (R04817, EC 1.3.1.3). Catalysed by 3-oxo-5-beta-steroid 4-dehydrogenase: 111152033.
(17) 7alpha-Hydroxy-5beta-cholestan-3-one <=> 3alpha,7alpha-Dihydroxy-5beta-cholestane. Reaction R04818 or R04819. No gene is listed for this step.
(18) 3alpha,7alpha-Dihydroxy-5beta-cholestane <=> 3alpha,7alpha,26-Trihydroxy-5beta-cholestane. 3alpha,7alpha-Dihydroxy-5beta-cholestane + Oxygen + 2 H+ + 2 Reduced adrenal ferredoxin <=> 3alpha,7alpha,26-Trihydroxy-5beta-cholestane + H2O + 2 Oxidized adrenal ferredoxin (R04806, EC 1.14.15.15). Catalysed by cholestanetriol 26-monooxygenase: 111142401.
(19) 3alpha,7alpha,26-Trihydroxy-5beta-cholestane <=> 3alpha,7alpha-Dihydroxy-5beta-cholestan-26-al (R08758, EC 1.14.15.15). Catalysed by cholestanetriol 26-monooxygenase: 111142401.
(20) 3alpha,7alpha-Dihydroxy-5beta-cholestan-26-al <=> 3alpha,7alpha-Dihydroxy-5beta-cholestanate. 3alpha,7alpha-Dihydroxy-5beta-cholestan-26-al + Oxygen + 2 H+ + 2 Reduced adrenal ferredoxin <=> 3alpha,7alpha-Dihydroxy-5beta-cholestanate + H2O + 2 Oxidized adrenal ferredoxin (R08760, EC 1.14.15.15). Catalysed by cholestanetriol 26-monooxygenase: 111142401.
(21) 3alpha,7alpha-Dihydroxy-5beta-cholestanate <=> (25R)-3alpha,7alpha-Dihydroxy-5beta-cholestanoyl-CoA. 3alpha,7alpha-Dihydroxy-5beta-cholestanate + ATP + CoA <=> (25R)-3alpha,7alpha-Dihydroxy-5beta-cholestanoyl-CoA + AMP + Diphosphate (R08738, EC 6.2.1.7). Catalysed by solute carrier family 27 (fatty acid transporter), member 5: SLC27A5.
(22) (25R)-3alpha,7alpha-Dihydroxy-5beta-cholestanoyl-CoA <=> (25S)-3alpha,7alpha-Dihydroxy-5beta-cholestanoyl-CoA (R08739, EC 5.1.99.4). Catalysed by alpha-methylacyl-CoA racemase: 111141204.
(23) (25S)-3alpha,7alpha-Dihydroxy-5beta-cholestanoyl-CoA <=> (24E)-3alpha,7alpha-Dihydroxy-5beta-cholest-24-enoyl-CoA. Reaction R08740 (111144181), as in step 5 of module M00862.
(24) (24E)-3alpha,7alpha-Dihydroxy-5beta-cholest-24-enoyl-CoA <=> (24R,25R)-3alpha,7alpha,24-Trihydroxy-5beta-cholestanoyl-CoA. Reaction R04809 (111158891), as in step 6 of module M00862.
(25) (24R,25R)-3alpha,7alpha,24-Trihydroxy-5beta-cholestanoyl-CoA <=> 3alpha,7alpha-Dihydroxy-5beta-24-oxocholestanoyl-CoA. Reaction R04810 (111158891), as in step 7 of module M00862.
(26) 3alpha,7alpha-Dihydroxy-5beta-24-oxocholestanoyl-CoA <=> Chenodeoxycholoyl-CoA. Reaction R04811 (SCP2), as in step 8 of module M00862.
(27) Chenodeoxycholoyl-CoA <=> Chenodeoxycholate. Chenodeoxycholate + CoA <=> Chenodeoxycholoyl-CoA + H2O (R03974, EC 3.1.2.27). Catalysed by bile acid-CoA:amino acid N-acyltransferase: 111145724, 111145726; acyl-CoA thioesterase 8: 111141409.

Photorespiration (module M00532, partly present):
(1) D-Ribulose 1,5-bisphosphate <=> 2-Phosphoglycolate + 3-Phospho-D-glycerate. Reaction R03140. No gene is listed for this step.
(2) 2-Phosphoglycolate <=> Glycolate. 2-Phosphoglycolate + H2O <=> Glycolate + Orthophosphate (R01334, EC 3.1.3.18). Catalysed by phosphoglycolate phosphatase: PGP (111156050).
(3) Glycolate + Oxygen <=> Glyoxylate + Hydrogen peroxide (R00475, EC 1.1.3.15). Catalysed by (S)-2-hydroxy-acid oxidase: HAO1 (111141817), HAO2 (111143547).
(4) Hydrogen peroxide => Oxygen. 2 Hydrogen peroxide <=> Oxygen + 2 H2O (R00009, EC 1.11.1.6). Catalysed by catalase: 111149443.
(5) From the product of step 3: Glyoxylate + L-Glutamate <=> 2-Oxoglutarate + Glycine. Glycine + 2-Oxoglutarate <=> Glyoxylate + L-Glutamate (R00372, EC 2.6.1.44). Catalysed by alanine-glyoxylate transaminase / (R)-3-amino-2-methylpropionate-pyruvate transaminase: 111141161; alanine-glyoxylate transaminase / serine-glyoxylate transaminase / serine-pyruvate transaminase: AGXT (111144827).
  Alternative to step 5: Glyoxylate <=> Glycine. L-Alanine + Glyoxylate <=> Pyruvate + Glycine (R00369, EC 2.6.1.44). Catalysed by alanine-glyoxylate transaminase / (R)-3-amino-2-methylpropionate-pyruvate transaminase: 111141161; alanine-glyoxylate transaminase / serine-glyoxylate transaminase / serine-pyruvate transaminase: AGXT.
(6) Glycine <=> L-Serine. Reaction R00945 (111139266, 111160147), as in step 1 of module M00141.
(7) L-Serine + Glyoxylate <=> Hydroxypyruvate + Glycine (R00588, EC 2.6.1.45). Catalysed by alanine-glyoxylate transaminase / serine-glyoxylate transaminase / serine-pyruvate transaminase: AGXT.
(8) Hydroxypyruvate <=> D-Glycerate. D-Glycerate + NAD+ <=> Hydroxypyruvate + NADH + H+ (R01388, EC 1.1.1.81). Catalysed by glyoxylate/hydroxypyruvate reductase: 111145704. Alternatively: D-Glycerate + NADP+ <=> Hydroxypyruvate + NADPH + H+ (R01392, EC 1.1.1.79, 1.1.1.81). Catalysed by glyoxylate/hydroxypyruvate reductase: 111145704.
(9) D-Glycerate <=> 3-Phospho-D-glycerate. Reaction R01514. No gene is listed for this step.
(10) From the product of step 7: Glycine <=> Ammonia. Reaction R01221 (111156624, 111155288, 111144024, 111152838), as in step 4 of module M00621.

O-glycan biosynthesis, mannose type (core M3) (module M00872, partly present):
(1) Dolichyl phosphate D-mannose + [Protein]-L-serine <=> (Man)1 (Ser/Thr)1. Dolichyl phosphate D-mannose + [Protein]-L-serine <=> Dolichyl phosphate + G13027 (R07620, EC 2.4.1.109). Catalysed by dolichyl-phosphate-mannose-protein mannosyltransferase: 111145571, 111148473.
(2) (Man)1 (Ser/Thr)1 <=> (GlcNAc)1 (Man)1 (Ser/Thr)1. UDP-N-acetyl-D-glucosamine + G13027 <=> UDP + G13087 (R11407, EC 2.4.1.312). Catalysed by protein O-mannose beta-1,4-N-acetylglucosaminyltransferase: 111159113.
(3) (GlcNAc)1 (Man)1 (Ser/Thr)1 <=> O-mannose core M3. G13087 + UDP-N-acetyl-D-galactosamine <=> O-mannose core M3 + UDP (R12292, EC 2.4.1.313). Catalysed by beta-1,3-N-acetylgalactosaminyltransferase 2: 111160534.
(4) O-mannose core M3 <=> Phospho-core M3. O-mannose core M3 + ATP <=> Phospho-core M3 + ADP (R12293, EC 2.7.1.183). Catalysed by glycoprotein-mannosyl O6-kinase: POMK (111144525).
(5) New starting compound: CTP + D-Ribitol 5-phosphate <=> CDP-ribitol. CTP + D-Ribitol 5-phosphate <=> Diphosphate + CDP-ribitol (R02921, EC 2.7.7.40). Catalysed by D-ribitol-5-phosphate cytidylyltransferase: CRPPA (111147336).
(6) CDP-ribitol + Phospho-core M3 <=> (GalNAc)1 (GlcNAc)1 (Man)1 (Rib-ol)1 (P)2 (Ser/Thr)1. Phospho-core M3 + CDP-ribitol <=> G13093 + CMP (R12294, EC 2.7.8.-). Catalysed by fukutin: FKTN (111145804).
(7) (GalNAc)1 (GlcNAc)1 (Man)1 (Rib-ol)1 (P)2 (Ser/Thr)1 <=> (GalNAc)1 (GlcNAc)1 (Man)1 (Rib-ol)2 (P)3 (Ser/Thr)1. G13093 + CDP-ribitol <=> G13094 + CMP (R12295, EC 2.7.8.-). Catalysed by fukutin-related protein: FKRP (111160607).
(8) (GalNAc)1 (GlcNAc)1 (Man)1 (Rib-ol)2 (P)3 (Ser/Thr)1 <=> (GalNAc)1 (GlcNAc)1 (Man)1 (Rib-ol)2 (Xyl)1 (P)3 (Ser/Thr)1. UDP-D-xylose + G13094 <=> UDP + G13095 (R12244, EC 2.4.2.61). Catalysed by alpha-dystroglycan beta1,4-xylosyltransferase: RXYLT1 (111159758).
(9) (GalNAc)1 (GlcNAc)1 (Man)1 (Rib-ol)2 (Xyl)1 (P)3 (Ser/Thr)1 <=> (GalNAc)1 (GlcA)1 (GlcNAc)1 (Man)1 (Rib-ol)2 (Xyl)1 (P)3 (Ser/Thr)1. G13095 + UDP-D-glucuronate <=> G13096 + UDP (R12296, EC 2.4.1.-). Catalysed by beta-1,4-glucuronyltransferase 1: 111149691.
(10) (GalNAc)1 (GlcA)1 (GlcNAc)1 (Man)1 (Rib-ol)2 (Xyl)1 (P)3 (Ser/Thr)1 <=> (GalNAc)1 (GlcA)1 (GlcNAc)1 (Man)1 (Rib-ol)2 (Xyl)2 (P)3 (Ser/Thr)1. Reaction R12297. No gene is listed for this step.
(11) (GalNAc)1 (GlcA)1 (GlcNAc)1 (Man)1 (Rib-ol)2 (Xyl)2 (P)3 (Ser/Thr)1 <=> (GalNAc)1 (GlcA)2 (GlcNAc)1 (Man)1 (Rib-ol)2 (Xyl)2 (P)3 (Ser/Thr)1. Reaction R12298. No gene is listed for this step.

Tetrahydrofolate biosynthesis, GTP => THF (module M00126, partly present):
(1) GTP <=> Formamidopyrimidine nucleoside triphosphate. Reaction R00428 (111139155), as in step 1 of module M00842.
(2) Formamidopyrimidine nucleoside triphosphate <=> 2,5-Diaminopyrimidine nucleoside triphosphate. Reaction R05046 (111139155), as in step 2 of module M00842.
(3) 2,5-Diaminopyrimidine nucleoside triphosphate <=> 2,5-Diamino-6-(5'-triphosphoryl-3',4'-trihydroxy-2'-oxopentyl)-amino-4-oxopyrimidine. Reaction R05048 (111139155), as in step 3 of module M00842.
(4) 2,5-Diamino-6-(5'-triphosphoryl-3',4'-trihydroxy-2'-oxopentyl)-amino-4-oxopyrimidine <=> 7,8-Dihydroneopterin 3'-triphosphate. Reaction R04639 (111139155), as in step 4 of module M00842.
(5) 7,8-Dihydroneopterin 3'-triphosphate <=> Dihydroneopterin phosphate. Reaction R04638. No gene is listed for this step.
(6) Dihydroneopterin phosphate <=> 7,8-Dihydroneopterin. Reaction R04621. No gene is listed for this step.
  Alternative to steps 5-6: 7,8-Dihydroneopterin 3'-triphosphate <=> 7,8-Dihydroneopterin. 7,8-Dihydroneopterin 3'-triphosphate + 3 H2O <=> 7,8-Dihydroneopterin + 3 Orthophosphate (R04620, EC 3.1.3.1). Catalysed by alkaline phosphatase: 111143173, ALPL (111154696).
(7) 7,8-Dihydroneopterin <=> 6-(Hydroxymethyl)-7,8-dihydropterin. Reaction R03504. No gene is listed for this step.
(8) 6-(Hydroxymethyl)-7,8-dihydropterin <=> 6-Hydroxymethyl-7,8-dihydropterin diphosphate. Reaction R03503. No gene is listed for this step.
(9) From the product of step 7: 6-(Hydroxymethyl)-7,8-dihydropterin <=> Dihydropteroate. Reaction R03066. No gene is listed for this step.
(10) From the product of step 8: 6-Hydroxymethyl-7,8-dihydropterin diphosphate <=> Dihydropteroate. Reaction R03067. No gene is listed for this step.
(11) Dihydropteroate <=> Dihydrofolate. ATP + Dihydropteroate + L-Glutamate <=> ADP + Orthophosphate + Dihydrofolate (R02237, EC 6.3.2.17). Catalysed by folylpolyglutamate synthase: 111145665.
(12) Dihydrofolate <=> Tetrahydrofolate. Tetrahydrofolate + NAD+ <=> Dihydrofolate + NADH + H+ (R00936, EC 1.5.1.3). Catalysed by dihydrofolate reductase: 111148259. Alternatively: Tetrahydrofolate + NADP+ <=> Dihydrofolate + NADPH + H+ (R00939, EC 1.5.1.3). Catalysed by dihydrofolate reductase: 111148259.

De novo pyrimidine biosynthesis, glutamine (+ PRPP) => UMP (module M00051, partly present):
(1) L-Glutamine <=> Carbamoyl phosphate. 2 ATP + L-Glutamine + HCO3- + H2O <=> 2 ADP + Orthophosphate + L-Glutamate + Carbamoyl phosphate (R00575, EC 6.3.5.5). Catalysed by carbamoyl-phosphate synthase / aspartate carbamoyltransferase / dihydroorotase: CAD (111158365).
(2) Carbamoyl phosphate <=> N-Carbamoyl-L-aspartate. Carbamoyl phosphate + L-Aspartate <=> Orthophosphate + N-Carbamoyl-L-aspartate (R01397, EC 2.1.3.2). Catalysed by carbamoyl-phosphate synthase / aspartate carbamoyltransferase / dihydroorotase: CAD.
(3) N-Carbamoyl-L-aspartate <=> (S)-Dihydroorotate. (S)-Dihydroorotate + H2O <=> N-Carbamoyl-L-aspartate (R01993, EC 3.5.2.3). Catalysed by carbamoyl-phosphate synthase / aspartate carbamoyltransferase / dihydroorotase: CAD.
(4) (S)-Dihydroorotate <=> Orotate. (S)-Dihydroorotate + Quinone <=> Orotate + Hydroquinone (R01868, EC 1.3.5.2). Catalysed by dihydroorotate dehydrogenase: 111152852.
(5) Orotate + 5-Phospho-alpha-D-ribose 1-diphosphate <=> Orotidine 5'-phosphate. Orotidine 5'-phosphate + Diphosphate <=> Orotate + 5-Phospho-alpha-D-ribose 1-diphosphate (R01870, EC 2.4.2.10). Catalysed by uridine monophosphate synthetase: 111155038.
(6) Orotidine 5'-phosphate <=> UMP. Orotidine 5'-phosphate <=> UMP + CO2 (R00965, EC 4.1.1.23). Catalysed by uridine monophosphate synthetase: 111155038.

Malonate semialdehyde pathway, propanoyl-CoA => acetyl-CoA (module M00013, partly present):
(1) Propanoyl-CoA <=> Propenoyl-CoA. Electron-transferring flavoprotein + Propanoyl-CoA <=> Reduced electron-transferring flavoprotein + Propenoyl-CoA (R04432, EC 1.3.8.1). Catalysed by butyryl-CoA dehydrogenase: 111156416. Alternatively: Propanoyl-CoA + Oxygen <=> Propenoyl-CoA + Hydrogen peroxide (R12356, EC 1.3.3.6). Catalysed by acyl-CoA oxidase: 111149037, 111160339.
(2) Propenoyl-CoA <=> 3-Hydroxypropionyl-CoA. 3-Hydroxypropionyl-CoA <=> Propenoyl-CoA + H2O (R03045, EC 4.2.1.17). Catalysed by enoyl-CoA hydratase: 111145284, 111145366; enoyl-CoA hydratase / 3-hydroxyacyl-CoA dehydrogenase / 3,2-trans-enoyl-CoA isomerase: 111150208; enoyl-CoA hydratase / long-chain 3-hydroxyacyl-CoA dehydrogenase: 111154088.
(3) 3-Hydroxypropionyl-CoA <=> 3-Hydroxypropanoate. 3-Hydroxypropanoate + CoA <=> 3-Hydroxypropionyl-CoA + H2O (R03158, EC 3.1.2.4). Catalysed by 3-hydroxyisobutyryl-CoA hydrolase: 111141560.
(4) 3-Hydroxypropanoate <=> 3-Oxopropanoate. Reaction R01608. No gene is listed for this step.
(5) 3-Oxopropanoate <=> Acetyl-CoA. 3-Oxopropanoate + CoA + NAD+ <=> Acetyl-CoA + CO2 + NADH + H+ (R00705, EC 1.2.1.18, 1.2.1.27). Catalysed by malonate-semialdehyde dehydrogenase (acetylating) / methylmalonate-semialdehyde dehydrogenase: ALDH6A1 (111148543). Alternatively: 3-Oxopropanoate + CoA + NADP+ <=> Acetyl-CoA + CO2 + NADPH + H+ (R00706, EC 1.2.1.18). Catalysed by malonate-semialdehyde dehydrogenase (acetylating) / methylmalonate-semialdehyde dehydrogenase: ALDH6A1.

Purine degradation, xanthine => urea (module M00546, partly present):
(1) Xanthine <=> Urate. Reaction R02103 (111154104), as in step 7 of module M00958. Alternatively: Reaction R02107 (111154104), as in step 7 of module M00958.
(2) Urate <=> 5-Hydroxyisourate. Urate + Oxygen + H2O <=> 5-Hydroxyisourate + Hydrogen peroxide (R02106, EC 1.7.3.3). Catalysed by urate oxidase: 111143395.
(3) 5-Hydroxyisourate <=> 5-Hydroxy-2-oxo-4-ureido-2,5-dihydro-1H-imidazole-5-carboxylate. 5-Hydroxyisourate + H2O <=> 5-Hydroxy-2-oxo-4-ureido-2,5-dihydro-1H-imidazole-5-carboxylate (R06601, EC 3.5.2.17). Catalysed by 5-hydroxyisourate hydrolase: 111152931.
(4) 5-Hydroxy-2-oxo-4-ureido-2,5-dihydro-1H-imidazole-5-carboxylate <=> (S)-Allantoin. 5-Hydroxy-2-oxo-4-ureido-2,5-dihydro-1H-imidazole-5-carboxylate <=> (S)-Allantoin + CO2 (R06604, EC 4.1.1.97). Catalysed by 2-oxo-4-hydroxy-4-carboxy-5-ureidoimidazoline decarboxylase: 111158587.
(5) (S)-Allantoin <=> Allantoate. Reaction R02425. No gene is listed for this step.
(6) Allantoate <=> Urea. Allantoate + H2O <=> (S)-Ureidoglycolate + Urea (R02422, EC 3.5.3.4). Catalysed by allantoicase: ALLC (111154112).

Heme biosynthesis, bacteria, glutamyl-tRNA => coproporphyrin III => heme (module M00926, partly present):
(1) L-Glutamyl-tRNA(Glu) <=> (S)-4-Amino-5-oxopentanoate. Reaction R04109. No gene is listed for this step.
(2) (S)-4-Amino-5-oxopentanoate <=> 5-Aminolevulinate. Reaction R02272. No gene is listed for this step.
(3) 5-Aminolevulinate <=> Porphobilinogen. Reaction R00036 (111146046), as in step 2 of module M00868.
(4) Porphobilinogen <=> Hydroxymethylbilane. Reaction R00084 (111153864), as in step 3 of module M00868.
(5) Hydroxymethylbilane <=> Uroporphyrinogen III. Reaction R03165 (111145235), as in step 4 of module M00868.
(6) Uroporphyrinogen III <=> Coproporphyrinogen III. Reaction R03197 (111143003), as in step 5 of module M00868.
(7) Coproporphyrinogen III <=> Coproporphyrin III. Coproporphyrinogen III + 3 Oxygen <=> Coproporphyrin III + 3 Hydrogen peroxide (R04178, EC 1.3.3.15). Catalysed by protoporphyrinogen/coproporphyrinogen III oxidase: 111138936.
(8) Coproporphyrin III <=> Fe-coproporphyrin III. Fe-coproporphyrin III + 2 H+ <=> Coproporphyrin III + Fe2+ (R11329, EC 4.99.1.9). Catalysed by protoporphyrin/coproporphyrin ferrochelatase: 111154263.
(9) Fe-coproporphyrin III <=> Heme. Reaction R11522. No gene is listed for this step.

NAD biosynthesis, aspartate => quinolinate => NAD (module M00115, partly present):
(1) L-Aspartate <=> Iminoaspartate. L-Aspartate + NAD+ <=> Iminoaspartate + NADH + H+ (R07410, EC 1.4.1.21). Catalysed by aspartate dehydrogenase: ASPDH (111160613). Alternatively: L-Aspartate + NADP+ <=> Iminoaspartate + NADPH + H+ (R07407, EC 1.4.1.21). Catalysed by aspartate dehydrogenase: ASPDH.
(2) Iminoaspartate <=> Quinolinate. Reaction R04292. No gene is listed for this step.
(3) Quinolinate <=> Nicotinate D-ribonucleotide. Reaction R03348 (111162203), as in step 7 of module M00912.
(4) Nicotinate D-ribonucleotide <=> Deamino-NAD+. Reaction R03005 (111150726, 111154757, 111155102), as in step 8 of module M00912.
(5) Deamino-NAD+ <=> NAD+. Reaction R00257 (111149593), as in step 9 of module M00912.

Lipoic acid biosynthesis, plants and bacteria, octanoyl-ACP => dihydrolipoyl-E2/H (module M00881, partly present):
(1) Octanoyl-[acp] <=> [Lipoyl-carrier protein E2]-N6-octanoyl-L-lysine. Octanoyl-[acp] + Lipoyl-carrier protein E2 <=> [Lipoyl-carrier protein E2]-N6-octanoyl-L-lysine + Acyl-carrier protein (R12427, EC 2.3.1.181). Catalysed by lipoyltransferase 1: LIPT1.
(2) [Lipoyl-carrier protein E2]-N6-octanoyl-L-lysine <=> Enzyme N6-(dihydrolipoyl)lysine. [Lipoyl-carrier protein E2]-N6-octanoyl-L-lysine + [Fe-S] cluster scaffold protein carrying a [4Fe-4S]2+ cluster + 2 S-Adenosyl-L-methionine + 2 Reduced [2Fe-2S] ferredoxin + 8 H+ <=> Enzyme N6-(dihydrolipoyl)lysine + [Fe-S] cluster scaffold protein + 2 Hydrogen sulfide + 4 Fe2+ + 2 L-Methionine + 2 5'-Deoxyadenosine + 2 Oxidized [2Fe-2S] ferredoxin (R12423, EC 2.8.1.8). Catalysed by lipoyl synthase: 111148983.
(3) From the substrate of step 1: Octanoyl-[acp] <=> [Glycine cleavage system H]-N6-octanoyl-L-lysine. Reaction R12428 (LIPT2), as in step 1 of module M00883.
(4) [Glycine cleavage system H]-N6-octanoyl-L-lysine <=> Dihydrolipoylprotein. Reaction R12424 (111148983), as in step 2 of module M00883.

C21-Steroid hormone biosynthesis, progesterone => corticosterone/aldosterone (module M00108, partly present):
(1) Progesterone <=> 11-Deoxycorticosterone. Progesterone + [Reduced NADPH---hemoprotein reductase] + Oxygen <=> 11-Deoxycorticosterone + [Oxidized NADPH---hemoprotein reductase] + H2O (R02213, EC 1.14.14.16). Catalysed by steroid 21-monooxygenase: 111152239.
(2) 11-Deoxycorticosterone <=> Corticosterone. 11-Deoxycorticosterone + 2 Reduced ferredoxin + Oxygen + 2 H+ <=> Corticosterone + 2 Oxidized ferredoxin + H2O (R03851, EC 1.14.15.4). Catalysed by steroid 11beta-monooxygenase: 111146729.
(3) Corticosterone <=> 18-Hydroxycorticosterone. Reaction R03262. No gene is listed for this step.
(4) 18-Hydroxycorticosterone <=> Aldosterone. Reaction R03263. No gene is listed for this step.

Phosphatidylethanolamine (PE) biosynthesis, PA => PS => PE (module M00093, partly present):
(1) Phosphatidate <=> CDP-diacylglycerol. CTP + Phosphatidate <=> Diphosphate + CDP-diacylglycerol (R01799, EC 2.7.7.41). Catalysed by phosphatidate cytidylyltransferase: CDS2 (111141792), 111155951.
(2) CDP-diacylglycerol <=> Phosphatidylserine. Reaction R01800. No gene is listed for this step.
(3) Phosphatidylserine <=> Phosphatidylethanolamine. Phosphatidylserine <=> Phosphatidylethanolamine + CO2 (R02055, EC 4.1.1.65). Catalysed by phosphatidylserine decarboxylase: 111160000.

Further reactions:
  Obtusifoliol <=> 4alpha-Methyl-5alpha-ergosta-8,14,24(28)-trien-3beta-ol. Obtusifoliol + 3 [Reduced NADPH---hemoprotein reductase] + 3 Oxygen <=> 4alpha-Methyl-5alpha-ergosta-8,14,24(28)-trien-3beta-ol + Formate + 3 [Oxidized NADPH---hemoprotein reductase] + 4 H2O (R05731, EC 1.14.14.154). Catalysed by sterol 14alpha-demethylase: 111147264.
  4alpha-Methyl-5alpha-ergosta-8,14,24(28)-trien-3beta-ol <=> 4alpha-Methylfecosterol. 4alpha-Methyl-5alpha-ergosta-8,14,24(28)-trien-3beta-ol + NADPH + H+ <=> 4alpha-Methylfecosterol + NADP+ (R07483, EC 1.3.1.70). Catalysed by Delta14-sterol reductase: 111149659.
  4alpha-Methylfecosterol <=> 24-Methylenelophenol (R07484, EC 5.3.3.5). Catalysed by cholestenol Delta-isomerase: EBP.
  Delta7-Avenasterol <=> 5-Dehydroavenasterol. Delta7-Avenasterol + 2 Ferrocytochrome b5 + Oxygen + 2 H+ <=> 5-Dehydroavenasterol + 2 Ferricytochrome b5 + 2 H2O (R07486, EC 1.14.19.20). Catalysed by Delta7-sterol 5-desaturase: 111153897.
  5-Dehydroavenasterol <=> Isofucosterol (R07487, EC 1.3.1.21). Catalysed by 7-dehydrocholesterol reductase: 111150224.
  Isofucosterol <=> beta-Sitosterol. Isofucosterol + NADPH + H+ <=> beta-Sitosterol + NADP+ (R07488, EC 1.3.1.-). Catalysed by Delta24-sterol reductase: 111143075.
  Episterol <=> 5-Dehydroepisterol. Episterol + 2 Ferrocytochrome b5 + Oxygen + 2 H+ <=> 5-Dehydroepisterol + 2 Ferricytochrome b5 + 2 H2O (R07491, EC 1.14.19.20). Catalysed by Delta7-sterol 5-desaturase: 111153897.
  5-Dehydroepisterol <=> 24-Methylenecholesterol (R07492, EC 1.3.1.21). Catalysed by 7-dehydrocholesterol reductase: 111150224.
  24-Methylenecholesterol <=> Campesterol. 24-Methylenecholesterol + NADPH + H+ <=> Campesterol + NADP+ (R07493, EC 1.3.1.-). Catalysed by Delta24-sterol reductase: 111143075.
  (3S)-Citramalyl-CoA <=> Acetyl-CoA + Pyruvate (R00237, EC 4.1.3.25). Catalysed by (S)-citramalyl-CoA lyase: CLYBL (111147039).
  OPC8-CoA <=> trans-2-Enoyl-OPC8-CoA. OPC8-CoA + FAD <=> trans-2-Enoyl-OPC8-CoA + FADH2 (R07888, EC 1.3.3.6). Catalysed by acyl-CoA oxidase: 111149037, 111160339.
  3-Oxo-OPC8-CoA <=> OPC6-CoA. OPC6-CoA + Acetyl-CoA <=> CoA + 3-Oxo-OPC8-CoA (R07891, EC 2.3.1.16). Catalysed by acetyl-CoA acyltransferase 1: 111159048.
  OPC6-CoA <=> trans-2-Enoyl-OPC6-CoA. OPC6-CoA + FAD <=> trans-2-Enoyl-OPC6-CoA + FADH2 (R07892, EC 1.3.3.6). Catalysed by acyl-CoA oxidase: 111149037, 111160339.
  3-Oxo-OPC6-CoA <=> OPC4-CoA. OPC4-CoA + Acetyl-CoA <=> CoA + 3-Oxo-OPC6-CoA (R07895, EC 2.3.1.16). Catalysed by acetyl-CoA acyltransferase 1: 111159048.
  OPC4-CoA <=> trans-2-Enoyl-OPC4-CoA. OPC4-CoA + FAD <=> trans-2-Enoyl-OPC4-CoA + FADH2 (R07896, EC 1.3.3.6). Catalysed by acyl-CoA oxidase: 111149037, 111160339.
  3-Oxo-OPC4-CoA <=> (+)-7-Isojasmonic acid CoA. (+)-7-Isojasmonic acid CoA + Acetyl-CoA <=> CoA + 3-Oxo-OPC4-CoA (R07899, EC 2.3.1.16). Catalysed by acetyl-CoA acyltransferase 1: 111159048.
  Pyruvate <=> Oxaloacetate. ATP + Pyruvate + HCO3- <=> ADP + Orthophosphate + Oxaloacetate (R00344, EC 6.4.1.1). Catalysed by pyruvate carboxylase: 111150281.
  Citrate <=> Acetyl-CoA. ATP + Citrate + CoA <=> ADP + Orthophosphate + Acetyl-CoA + Oxaloacetate (R00352, EC 2.3.3.8). Catalysed by ATP citrate (pro-S)-lyase: 111151216.
